Purine and Pyrimidine Biosynthesis in an organism or community that the file does not name
Subsystem of iPC815 (SBRG/bigg_models_data), a genome-scale metabolic model of an organism or community that the file does not name. It holds 24 reactions and 22 genes.

1. phosphoribosylaminoimidazole carboxylase (mutase rxn) (AIRC3), EC 5.4.99.18
   5-amino-1-(5-phospho-D-ribosyl)imidazole-4-carboxylate ⇌ 5-phosphoribosyl-5-carboxyaminoimidazole  (cytosol)
   Genes: YPO3076

2. aspartate carbamoyltransferase (ASPCT), EC 2.1.3.2
   Carbamoyl phosphate + L-Aspartate → N-Carbamoyl-L-aspartate + Phosphate + H+  (cytosol)
   Genes: (YPO3589) and (YPO3588)

3. dihydroorotase (DHORTS), EC 3.5.2.3
   H2O + (S)-Dihydroorotate ⇌ N-Carbamoyl-L-aspartate + H+  (cytosol)
   Genes: YPO1587

4. CTP synthase (glutamine) (CTPS2), EC 6.3.4.2
   H2O + L-Glutamine + ATP + UTP → CTP + Phosphate + ADP + L-Glutamate + 2 H+  (cytosol)
   Genes: YPO3377

5. dihydoorotic acid dehydrogenase (quinone8) (DHORD2)
   (S)-Dihydroorotate + Ubiquinone-8 → Orotate + Ubiquinol-8  (cytosol)
   Genes: YPO1415

6. orotate phosphoribosyltransferase (ORPT), EC 2.4.2.10
   Diphosphate + Orotidine 5-phosphate ⇌ 5-Phospho-alpha-D-ribose 1-diphosphate + Orotate  (cytosol)
   Genes: YPO0045

7. glutamine phosphoribosyldiphosphate amidotransferase (GLUPRT), EC 2.4.2.14
   H2O + L-Glutamine + 5-Phospho-alpha-D-ribose 1-diphosphate → Diphosphate + 5-Phospho-beta-D-ribosylamine + L-Glutamate  (cytosol)
   Genes: YPO2772

8. phosphoribosylglycinamide synthase (PRAGSr), EC 6.3.4.13
   Glycine + 5-Phospho-beta-D-ribosylamine + ATP ⇌ Phosphate + ADP + H+ + N1-(5-Phospho-D-ribosyl)glycinamide  (cytosol)
   Genes: YPO3729

9. phosphoribosylglycinamide formyltransferase (GARFT), EC 2.1.2.2
   10-Formyltetrahydrofolate + N1-(5-Phospho-D-ribosyl)glycinamide ⇌ N2-Formyl-N1-(5-phospho-D-ribosyl)glycinamide + H+ + 5;6;7;8-Tetrahydrofolate  (cytosol)
   Genes: YPO2829

10. phosphoribosylformylglycinamidine synthase (PRFGS), EC 6.3.5.3
   N2-Formyl-N1-(5-phospho-D-ribosyl)glycinamide + H2O + L-Glutamine + ATP → 2-(Formamido)-N1-(5-phospho-D-ribosyl)acetamidine + L-Glutamate + ADP + H+ + Phosphate  (cytosol)
   Genes: YPO2921

11. phosphoribosylaminoimidazole synthase (PRAIS), EC 6.3.3.1
   ATP + 2-(Formamido)-N1-(5-phospho-D-ribosyl)acetamidine → 5-amino-1-(5-phospho-D-ribosyl)imidazole + Phosphate + ADP + 2 H+  (cytosol)
   Genes: YPO2828

12. phosphoribosylaminoimidazole carboxylase (AIRC2), EC 6.3.4.18
   5-amino-1-(5-phospho-D-ribosyl)imidazole + Bicarbonate + ATP → 5-phosphoribosyl-5-carboxyaminoimidazole + ADP + H+ + Phosphate  (cytosol)
   Genes: YPO3077

13. phosphoribosylaminoimidazolecarboxamide formyltransferase (AICART), EC 2.1.2.3
   10-Formyltetrahydrofolate + 5-Amino-1-(5-Phospho-D-ribosyl)imidazole-4-carboxamide ⇌ 5;6;7;8-Tetrahydrofolate + 5-Formamido-1-(5-phospho-D-ribosyl)imidazole-4-carboxamide  (cytosol)
   Genes: YPO3728

14. IMP cyclohydrolase (IMPC), EC 2.1.2.3, 3.5.4.10
   IMP + H2O ⇌ 5-Formamido-1-(5-phospho-D-ribosyl)imidazole-4-carboxamide  (cytosol)
   Genes: YPO3728

15. GAR transformylase-T (GART), EC 2.1.2, 2.1.2.-
   N1-(5-Phospho-D-ribosyl)glycinamide + ATP + Formate → Phosphate + ADP + H+ + N2-Formyl-N1-(5-phospho-D-ribosyl)glycinamide  (cytosol)
   Genes: YPO1775

16. dihydroorotic acid (menaquinone-8) (DHORD5)
   (S)-Dihydroorotate + Menaquinone 8 → Orotate + Menaquinol 8  (cytosol)
   Genes: YPO1415

17. orotidine-5-phosphate decarboxylase (OMPDC), EC 4.1.1.23
   H+ + Orotidine 5-phosphate → UMP + CO2  (cytosol)
   Genes: YPO2227

18. phosphoribosylaminoimidazolesuccinocarboxamide synthase (PRASCS)
   5-amino-1-(5-phospho-D-ribosyl)imidazole-4-carboxylate + L-Aspartate + ATP → Phosphate + H+ + (S)-2-[5-Amino-1-(5-phospho-D-ribosyl)imidazole-4-carboxamido]succinate + ADP  (cytosol)
   Genes: YPO3059

19. adenylosuccinate lyase (ADSL2r), EC 4.3.2.2
   (S)-2-[5-Amino-1-(5-phospho-D-ribosyl)imidazole-4-carboxamido]succinate ⇌ 5-Amino-1-(5-Phospho-D-ribosyl)imidazole-4-carboxamide + Fumarate  (cytosol)
   Genes: YPO1636

20. adenylsuccinate lyase (ADSL1r), EC 4.3.2.2
   N6-(1;2-Dicarboxyethyl)-AMP ⇌ AMP + Fumarate  (cytosol)
   Genes: YPO1636

21. adenylosuccinate synthase (ADSS), EC 6.3.4.4
   L-Aspartate + GTP + IMP → Phosphate + GDP + 2 H+ + N6-(1;2-Dicarboxyethyl)-AMP  (cytosol)
   Genes: YPO0378

22. GMP reductase (GMPR), EC 1.7.1.7
   Nicotinamide adenine dinucleotide phosphate - reduced + 2 H+ + GMP → Ammonium + Nicotinamide adenine dinucleotide phosphate + IMP  (cytosol)
   Genes: YPO3428

23. IMP dehydrogenase (IMPD), EC 1.1.1.205
   Nicotinamide adenine dinucleotide + H2O + IMP → Xanthosine 5-phosphate + H+ + Nicotinamide adenine dinucleotide - reduced  (cytosol)
   Genes: YPO2871

24. GMP synthase (GMPS2), EC 6.3.5.2
   Xanthosine 5-phosphate + H2O + L-Glutamine + ATP → L-Glutamate + AMP + 2 H+ + GMP + Diphosphate  (cytosol)
   Genes: YPO2870

Genes: YPO1636, YPO0378, YPO3728, YPO3077, YPO3076, YPO3589, YPO3588, YPO3377, YPO1415, YPO1587, YPO2829, YPO1775, YPO2772, YPO3428, YPO2870, YPO2871, YPO2227, YPO0045, YPO3729, YPO2828, YPO3059, YPO2921